Phenylalanine metabolism in Pseudomonas aeruginosa
Subsystem of Pseudomonas aeruginosa NCGM2 S1 (Bhagyasri20/ScRNA_seq), a genome-scale metabolic model of Pseudomonas aeruginosa. It holds 4 reactions and 11 genes.
The model file names no subsystems; reactions are grouped by the subsystem or pathway that their identifiers have in BiGG, VMH, KEGG or MetaCyc, so a group may be only a fragment of its pathway.

- O2 + Keto-phenylpyruvate => 2-Hydroxyphenylacetate + CO2 in the cytosol. Phenylpyruvate:Oxygen Oxidoreductase (Hydroxylating, Decarboxylating) (EC 1.13.11.27), encoded by 1089456.5.peg.251 or 1089456.5.peg.1628.
- H2O + NAD+ + Phenylacetaldehyde => 2 H+ + NADH + Phenylacetate in the cytosol. Phenylacetaldehyde:NAD+ Oxidoreductase Phenylalanine Metabolism Styrene Degradation, encoded by 1089456.5.peg.5259.
- L-Arogenate + Oxaloacetate <=> L-aspartate + Prephenate in the cytosol. L-arogenate:2-oxoglutarate aminotransferase, encoded by 1089456.3.1145_20.peg or 1089456.3.347_21.peg or 1089456.3.3525_19.peg or 1089456.3.5311_21.peg or 1089456.3.5347_21.peg or 1089456.3.545_21.peg or 1089456.3.6022_21.peg.
- O2 + L-phenylalanine + 5,6,7,8-tetrahydrobiopterin => 6,7-dihydrobiopterin + H2O + L-tyrosine in the cytosol. L-Phenylalanine,tetrahydrobiopterin:oxygen oxidoreductase, encoded by 1089456.5.peg.1635.

Genes: 1089456.5.peg.251, 1089456.5.peg.1628, 1089456.5.peg.5259, 1089456.3.1145_20.peg, 1089456.3.347_21.peg, 1089456.3.3525_19.peg, 1089456.3.5311_21.peg, 1089456.3.5347_21.peg, 1089456.3.545_21.peg, 1089456.3.6022_21.peg, 1089456.5.peg.1635